Path2Models BMID000000141654: Tyrosine metabolism
Organism: Bacteroides helcogenes (strain ATCC 35417 / DSM 20613 / JCM 6297 / P 36-108)
5 reactions and 5 genes.
The model assigns no subsystems; reactions are grouped by the KEGG pathway of their KEGG reaction, so a group may be only a fragment of its pathway. Arrows are two-way because the pipeline did not curate directions.

- 2-oxoglutarate + L-tyrosine zwitterion <=> 3-(4-hydroxyphenyl)pyruvate + L-glutamate in the intracellular. L-tyrosine:2-oxoglutarate aminotransferase (EC 2.6.1.1, 2.6.1.5, 2.6.1.57, 2.6.1.9), encoded by Bache_0214 or Bache_2087 or Bache_2986.
- H(+) + H2O + dioxygen + L-tyrosine zwitterion <=> H(+) + NH4(+) + 3-(4-hydroxyphenyl)pyruvate + hydrogen peroxide in the intracellular. L-Tyrosine:oxygen oxidoreductase (deaminating) (EC 1.4.3.2), encoded by Bache_0214 or Bache_2087 or Bache_2986.
- pyruvate + L-tyrosine zwitterion <=> 3-(4-hydroxyphenyl)pyruvate + L-alanine zwitterion in the intracellular. L-tyrosine:pyruvate aminotransferase (EC 2.6.1.58), encoded by Bache_0214 or Bache_2087 or Bache_2986.
- H(+) + S-adenosyl-L-homocysteine + Hordenine <=> S-adenosyl-L-methionine + N-methyltyraminium in the intracellular. R03943 (EC 2.1.1.-), encoded by Bache_1605.
- H2O + 4-fumarylacetoacetate(2-) <=> H(+) + acetoacetate + fumarate(2-) in the intracellular. 4-fumarylacetoacetate fumarylhydrolase (EC 3.7.1.2), encoded by MetaCyc_GHID_146_MONOMER.

Genes: Bache_0214, Bache_2087, Bache_2986, Bache_1605, MetaCyc_GHID_146_MONOMER